Bacteroides thetaiotaomicron 7330 (maitevs/proyecto_redes): Vitamin B6 metabolism
Organism: Bacteroides thetaiotaomicron
4 reactions and 3 genes.
The model file names no subsystems; reactions are grouped by the subsystem or pathway that their identifiers have in BiGG, VMH, KEGG or MetaCyc, so a group may be only a fragment of its pathway.

1. Pyridoxamine 5'-Phosphate Oxidase (PYAM5POr)
   Water + O2 + Pyridoxamine 5-phosphate -> Hydrogen peroxide + Ammonium + Pyridoxal 5-phosphate  (cytosol)
   Genes: Bacteroides_thetaiotaomicron_7330__.RAST.CDS.1525

2. Pyridoxine 5-phosphate synthase (PDX5PSYN)
   3-Amino-2-oxopropyl phosphate + 1-deoxy-D-xylulose 5-phosphate -> Proton + 2 Water + Pyridoxine 5-phosphate + Hydrogenphosphate  (cytosol)
   Genes: Bacteroides_thetaiotaomicron_7330__.RAST.CDS.517

3. Pyridoxine 5'-Phosphate Oxidase (PDX5PO)
   O2 + Pyridoxine 5-phosphate -> Hydrogen peroxide + Pyridoxal 5-phosphate  (cytosol)
   Genes: Bacteroides_thetaiotaomicron_7330__.RAST.CDS.1525

4. NAD-dependent threonine 4-phosphate dehydrogenase (PHTHRDH)
   Nicotinamide adenine dinucleotide + O-Phospho-4-hydroxy-L-threonine <-> 2-Amino-3-oxo-4-phosphonooxybutyrate + Proton + Nicotinamide adenine dinucleotide - reduced  (cytosol)
   Genes: Bacteroides_thetaiotaomicron_7330__.RAST.CDS.3842

Genes: Bacteroides_thetaiotaomicron_7330__.RAST.CDS.1525, Bacteroides_thetaiotaomicron_7330__.RAST.CDS.517, Bacteroides_thetaiotaomicron_7330__.RAST.CDS.3842